Vitamin B6 metabolism in an organism or community that the file does not name
Subsystem of TBE6-bin-02_model_KBase_model (celawson87/reverseEcology), a genome-scale metabolic model of an organism or community that the file does not name. It holds 4 reactions and 6 genes.
The model file names no subsystems; reactions are grouped by the subsystem or pathway that their identifiers have in BiGG, VMH, KEGG or MetaCyc, so a group may be only a fragment of its pathway.

- H2O + NAD + D-Erythrose4-phosphate => NADH + 2 H+ + 4-Phosphoerythronate in the cytosol_0. D-erythrose 4-phosphate:NAD+ oxidoreductase (EC 1.2.1.72), encoded by TBE6-bin-02.genome.CDS.5676 or TBE6-bin-02.genome.CDS.5831.
- H2O + 4-(Phosphonooxy)-threonine => Phosphate + 4-Hydroxy-L-threonine in the cytosol_0. O-Phospho-4-hydroxy-L-threonine phospho-lyase (adding water) (EC 4.2.3.1), encoded by TBE6-bin-02.genome.CDS.4817.
- L-Glutamine + Glyceraldehyde3-phosphate + D-Ribulose5-phosphate => 3 H2O + Phosphate + Pyridoxal phosphate + L-Glutamate + H+ in the cytosol_0. Pyridoxal 5 phosphate synthase, encoded by ((TBE6-bin-02.genome.CDS.5280)) or ((TBE6-bin-02.genome.CDS.5279)).
- 2-Oxoglutarate + 4-(Phosphonooxy)-threonine <=> L-Glutamate + 2-Oxo-3-hydroxy-4-phosphobutanoate in the cytosol_0. O-Phospho-4-hydroxy-L-threonine:2-oxoglutarate aminotransferase (EC 2.6.1.52), encoded by TBE6-bin-02.genome.CDS.3418.